1261061.4 (emmamglass/bacterialvaginosis_interactions): Glycine, serine and threonine metabolism
Organism: Gardnerella pickettii JCP7719
10 reactions and 11 genes.
The model file names no subsystems; reactions are grouped by the subsystem or pathway that their identifiers have in BiGG, VMH, KEGG or MetaCyc, so a group may be only a fragment of its pathway.
Gene identifiers with a prefix, such as bph:Bphy_6284, appear to be sequence matches in KEGG and can belong to other species.

1. Creatine amidinohydrolase, EC 3.5.3.3
   Creatine + H2O → Urea + Sarcosine  (cytosol)
   Genes: bph:Bphy_6284

2. R09800, EC 3.5.4.44
   Ectoine + H2O ⇌ (2S)-2-acetamido-4-aminobutanoate  (cytosol)
   Genes: rsq:Rsph17025_3177

3. Aspartate Kinase, EC 2.7.2.4
   ATP + L-Aspartate ⇌ 4-Phospho-L-aspartate + ADP  (cytosol)
   Genes: blo:BL0493 or gvg:HMPREF0421_20042

4. Aspartate-Semialdehyde Dehydrogenase, EC 1.2.1.11
   NADPH + H+ + 4-Phospho-L-aspartate ⇌ L-Aspartate4-semialdehyde + NADP + Phosphate  (cytosol)
   Genes: kci:CKCE_0405 or gvg:HMPREF0421_20040

5. ATP:L-homoserine O-phosphotransferase, EC 2.7.1.39
   L-Homoserine + ATP → ADP + H+ + O-Phospho-L-homoserine  (cytosol)
   Genes: gvh:HMPREF9231_1047 or gvh:HMPREF9231_1240

6. O-Phospho-L-homoserine phospho-lyase (adding water), EC 4.2.3.1, 4.2.99.2
   O-Phospho-L-homoserine + H2O → L-Threonine + Phosphate  (cytosol)
   Genes: gvh:HMPREF9231_0704

7. L-O-Phosphoserine phosphohydrolase, EC 3.1.3.3
   phosphoserine + H2O → Phosphate + L-Serine  (cytosol)
   Genes: gvg:HMPREF0421_20795

8. L-Serine Ammonia-Lyase, EC 4.2.1.13, 4.3.1.17, 4.3.1.19
   L-Serine → NH3 + Pyruvate  (cytosol)
   Genes: gvg:HMPREF0421_20456

9. 5,10-Methylenetetrahydrofolate:glycine hydroxymethyltransferase, EC 2.1.2.1
   5-10-Methylenetetrahydrofolate + H2O + Glycine ⇌ L-Serine + Tetrahydrofolate  (cytosol)

10. L-Serine Hydro-Lyase [Adding 1-C-(Indol-3-Yl)Glycerol 3-Phosphate; L-Tryptophan And Glyceraldehyde-3-Phosphate-Forming], EC 4.2.1.20
   L-Serine + Indoleglycerol phosphate ⇌ H2O + L-Tryptophan + Glyceraldehyde3-phosphate  (cytosol)